AGORA2 Escherichia coli EC4436: Reactions with no subsystem
Organism: Escherichia coli EC4436
39 reactions and 21 genes.

reaction | equation | compartment | EC | gene rule | PMID
ATPS4pp: ATP synthase (four protons for one ATP), periplasmatic | ADP [cytosol] + 4 H+ [periplasm] + phosphate [cytosol] -> ATP [cytosol] + H2O [cytosol] + 3 H+ [cytosol] | several | - | - | -
CYTBDpp: cytochrome oxidase bd (ubiquinol-8: 2 protons), periplasmatic | 2 H+ [cytosol] + 0.5 O2 [cytosol] + Ubiquinol-8 [cytosol] -> H2O [cytosol] + 2 H+ [periplasm] + Ubiquinone-8 [cytosol] | several | - | - | -
FDH2pp: formate dehydrogenase (quinone-8: 2 protons), periplasmatic | Formate [cytosol] + 3 H+ [cytosol] + Ubiquinone-8 [cytosol] -> CO2 [cytosol] + 2 H+ [periplasm] + Ubiquinol-8 [cytosol] | several | - | - | -
FDMO: FMNH2-dependent monooxygenase | Reduced FMN + Isethionic acid + O2 -> FMN + glycolaldehyde + H2O + H+ + Sulfite | cytosol | 1.14.14.5 | ECEC4436_RS20395 or WP_000055981.1 | -
FDMO2: FMNH2-dependent monooxygenase (methanesulfonate) | Reduced FMN + methanesulfonate + O2 -> formaldehyde + FMN + H2O + H+ + Sulfite | cytosol | 1.14.14.34, 1.14.14.5, 1.14.14. | WP_000055981.1 or ECEC4436_RS20395 | -
FDMO3: FMNH2-dependent monooxygenase (ethanesulfonate) | ethanesulfonate + Reduced FMN + O2 -> Acetaldehyde + FMN + H2O + H+ + Sulfite | cytosol | - | WP_000055981.1 or ECEC4436_RS20395 | -
FDMO4: FMNH2-dependent monooxygenase (butanesulfonate) | butanesulfonate + Reduced FMN + O2 -> Butanal + FMN + H2O + H+ + Sulfite | cytosol | 1.14.14.5 | WP_000055981.1 or ECEC4436_RS20395 | -
FDMO5: FMN-dependent monooxygenase (hexanesulfonate) | Reduced FMN + hexanesulfonate + O2 -> FMN + H2O + H+ + hexanal + Sulfite | cytosol | - | WP_000055981.1 or ECEC4436_RS20395 | -
FDMO6: FMNH2-dependent monooxygenase (sulfoacetate) | Reduced FMN + O2 + sulfoacetate -> FMN + glyoxylate + H2O + H+ + Sulfite | cytosol | - | ECEC4436_RS20395 or WP_000055981.1 | -
FE2DH: Fe2 NAD oxidoreductase | 2 Fe2+ + H+ + NAD+ <-> 2 Fe3+ + NADH | cytosol | - | ECEC4436_RS21020 | -
bio1 | 0.0030965 10-Formyltetrahydrofolate + 0.0030965 2-Demethylmenaquinone 8 + 0.0030965 5-Methyltetrahydrofolate + 0.0030965 acyl carrier protein + 0.025011 Peptidoglycan polymer (n subunits) + 0.0030965 Adenosylcobalamin + 0.42793 L-alanine + 0.0030965 S-Adenosyl-L-methionine + 0.2467 L-arginine + 0.20083 L-asparagine + 0.20083 L-aspartate + 40.1102 ATP + 0.0030965 calcium(2+) + 0.0030965 Chloride + 0.010648 cardiolipin (tetraoctadecanoyl, n-C18:0) + 0.010648 cardiolipin (14-methyl-hexadecanoyl, anteiso-C17) + 0.010648 cardiolipin (15-methyl-hexadecanoyl, iso-C17) + 0.0030965 CoA + 0.0030965 Co2+ + 0.025011 core oligosaccharide lipid A + 0.084104 CTP + 0.0030965 Cu2+ + 0.076147 L-cysteine + 0.015925 dATP + 0.016117 dCTP + 0.016117 dGTP + DNA replication + 0.02504 dTDP-L-rhamnose + 0.015925 dTTP + 0.0030965 FAD + 0.0030965 Fe2+ + 0.0030965 Fe3+ + 0.21909 L-glutamine + 0.21909 L-glutamate + 0.50987 Glycine + 0.0030965 Reduced glutathione + 0.13541 GTP + 35.5403 H2O + 0.079264 L-histidine + 0.2418 L-isoleucine + 0.0030965 potassium + 0.02504 KDO(2)-lipid IV(A) with laurate + 0.37539 L-leucine + 0.28544 L-lysine + 0.1278 L-methionine + 0.0030965 magnesium + 0.0030965 Mn2+ + 0.0030965 Menaquinone 8 + 0.0030965 NAD+ + 0.0030965 NADP+ + 0.010648 phosphatidylethanolamine (dioctadecanoyl, n-C18:0) + 0.010648 Phosphatidylethanolamine (14-methyl-hexadecanoyl, anteiso-C17) + 0.010648 Phosphatidylethanolamine (15-methyl-hexadecanoyl, iso-C17) + 0.010648 Phosphatidylglycerol (dioctadecanoyl, n-C18:0) + 0.010648 Phosphatidylglycerol (14-methyl-hexadecanoyl, anteiso-C17) + 0.010648 Phosphatidylglycerol (15-methyl-hexadecanoyl, iso-C17) + 0.15452 L-phenylalanine + 0.0030965 Protoheme + 0.18435 L-proline + Protein biosynthesis + 0.0030965 Putrescine + 0.0030965 Pyridoxal 5-phosphate + 0.0030965 Ubiquinone-8 + 0.0030965 Riboflavin + RNA transcription + 0.17946 L-serine + 0.0030965 Siroheme + 0.0030965 sulfate + 0.0030965 Spermidine + 0.0030965 5,6,7,8-Tetrahydrofolate + 0.0030965 Thiamine diphosphate + 0.21107 L-threonine + 0.047202 L-tryptophan + 0.12068 L-tyrosine + 0.025011 Undecaprenyl diphosphate + 0.090832 UTP + 0.35223 L-valine + 0.0030965 Zinc -> 0.025011 Peptidoglycan polymer (n-1 subunits) + 40 ADP + 0.0030965 apoprotein + Produced biomass + 0.0030965 Cobinamide + 0.0030965 5,6-Dimethylbenzimidazole + 40 H+ + 39.9969 phosphate + 0.4846 Diphosphate | cytosol | - | - | -
FLVRx: flavin reductase (NAD) | H+ + NADH + Riboflavin -> NAD+ + Reduced riboflavin | cytosol | 1.5.1.36, 1.5.1.41 | ECEC4436_RS22480 | -
FRDO: frdo | Reduced ferredoxin + NADP+ -> Oxidized ferredoxin + H+ + NADPH | cytosol | 1.18.1.2 | ECEC4436_RS02845 or WP_001287049.1 or WP_000796310.1 | -
HYD4: hydrogen:ferredoxin oxidoreductase | Reduced ferredoxin -> Oxidized ferredoxin + Hydrogen | cytosol | 1.12.7.2 | - | -
HYD1pp: hydrogenase (ubiquinone-8: 2 protons), periplasmatic | Hydrogen [cytosol] + 2 H+ [cytosol] + Ubiquinone-8 [cytosol] -> 2 H+ [periplasm] + Ubiquinol-8 [cytosol] | several | - | - | -
HYD2pp: Hydrogenase (menaquinone8: 2 protons), periplasmatic | Hydrogen [cytosol] + 2 H+ [cytosol] + Menaquinone 8 [cytosol] -> 2 H+ [periplasm] + Menaquinol 8 [cytosol] | several | - | - | -
CYOmqpp: Cytochrome oxidase, proton pump (Menaquinol), periplasmatic | 4 H+ [cytosol] + Menaquinol 8 [cytosol] + 0.5 O2 [cytosol] -> H2O [cytosol] + 4 H+ [periplasm] + Menaquinone 8 [cytosol] | several | - | - | -
NADH10: NADH dehydrogenase (menaquinone-8 & 0 protons) | H+ + Menaquinone 8 + NADH -> Menaquinol 8 + NAD+ | cytosol | 1.6.5.3 | WP_001301763.1 or ECEC4436_RS18650 | -
CYTBD2pp: cytochrome oxidase bd (menaquinol-8: 2 protons), periplasmatic | 2 H+ [cytosol] + Menaquinol 8 [cytosol] + 0.5 O2 [cytosol] -> H2O [cytosol] + 2 H+ [periplasm] + Menaquinone 8 [cytosol] | several | - | - | -
DMSOR1: Dimethyl sulfoxide reductase (Menaquinol 8) | Dimethyl sulfoxide + Menaquinol 8 -> Dimethyl sulfide + H2O + Menaquinone 8 | cytosol | 1.8.5.3 | (ECEC4436_RS20585 or ECEC4436_RS09945) and (ECEC4436_RS20580 or ECEC4436_RS09950) and (ECEC4436_RS09940 or ECEC4436_RS20590) | -
DMSORmqpp: Dimethyl sulfoxide reductase (Menaquinol), periplasmatic | Dimethyl sulfoxide [periplasm] + Menaquinol 8 [cytosol] -> Dimethyl sulfide [periplasm] + H2O [periplasm] + Menaquinone 8 [cytosol] | several | - | - | -
NO2rPmqpp: Ammonia-forming cytochrome c nitrite reductase, periplasmic (Menaquinol), periplasmatic | 2 H+ [periplasm] + 3 Menaquinol 8 [cytosol] + Nitrite [periplasm] -> 2 H2O [periplasm] + 3 Menaquinone 8 [cytosol] + Ammonium [periplasm] | several | - | - | -
NO3R2pp: Nitrate reductase (Menaquinol-8), periplasmatic | 2 H+ [cytosol] + Menaquinol 8 [cytosol] + Nitrate [cytosol] -> H2O [cytosol] + 2 H+ [periplasm] + Menaquinone 8 [cytosol] + Nitrite [cytosol] | several | - | - | -
NTRIR5: Cytochrome c nitrite reductase | 6 Ferricytochrome c + 2 H2O + Ammonium <-> 6 Ferrocytochrome C + 8 H+ + Nitrite | cytosol | 1.7.2.2 | ECEC4436_RS02035 | -
NO3rPmqpp: Respiratory nitrate reductase, periplasmic (Menaquinol), periplasmatic | Menaquinol 8 [cytosol] + Nitrate [periplasm] -> H2O [periplasm] + Menaquinone 8 [cytosol] + Nitrite [periplasm] | several | - | - | -
NO2rPuqpp: Ammonia-forming cytochrome c nitrite reductase, periplasmic (Ubiquinol), periplasmatic | 2 H+ [periplasm] + Nitrite [periplasm] + 3 Ubiquinol-8 [cytosol] -> 2 H2O [periplasm] + Ammonium [periplasm] + 3 Ubiquinone-8 [cytosol] | several | - | - | -
TMAOR1: Trimethylamine N-oxide reductase (menaquinol 8) | H+ + Menaquinol 8 + Trimethylamine N-oxide -> H2O + Menaquinone 8 + trimethylamine | cytosol | 1.6.6.9 | (ECEC4436_RS20585 or ECEC4436_RS09945) and (ECEC4436_RS09950 or ECEC4436_RS20580) and (ECEC4436_RS09940 or ECEC4436_RS20590) | -
TMAOR1epp: Trimethylamine N-oxide reductase menaquinol 8 (extracellular) irreversible, periplasmatic | H+ [periplasm] + Menaquinol 8 [cytosol] + Trimethylamine N-oxide [periplasm] -> H2O [periplasm] + Menaquinone 8 [cytosol] + trimethylamine [periplasm] | several | - | - | -
TMAOR2epp: Trimethylamine N-oxide reductase demethylmenaquinol 8 (extracellular), periplasmatic | 2-Demethylmenaquinol 8 [cytosol] + H+ [periplasm] + Trimethylamine N-oxide [periplasm] <-> 2-Demethylmenaquinone 8 [cytosol] + H2O [periplasm] + trimethylamine [periplasm] | several | - | - | -
HYD3: Hydrogenase (Demethylmenaquinone-8: 2 protons) | 2-Demethylmenaquinone 8 + Hydrogen -> 2-Demethylmenaquinol 8 | cytosol | 1.12.99.6 | (ECEC4436_RS19855 or ECEC4436_RS07670) and (ECEC4436_RS19850 or ECEC4436_RS07685) | -
DMSOR2: Dimethyl sulfoxide reductase (Demethylmenaquinol 8) | 2-Demethylmenaquinol 8 + Dimethyl sulfoxide -> 2-Demethylmenaquinone 8 + Dimethyl sulfide + H2O | cytosol | 1.8.5.3 | (ECEC4436_RS09950 or ECEC4436_RS20580) and (ECEC4436_RS09945 or ECEC4436_RS20585) and (ECEC4436_RS09940 or ECEC4436_RS20590) | -
NADH9: NADH dehydrogenase (demethylmenaquinone-8 & 0 protons) | 2-Demethylmenaquinone 8 + H+ + NADH -> 2-Demethylmenaquinol 8 + NAD+ | cytosol | 1.6.5.3 | ECEC4436_RS18650 or WP_001301763.1 | -
DMSORdmqpp: Dimethyl sulfoxide reductase (2-demethylmenaquinone), periplasmatic | 2-Demethylmenaquinol 8 [cytosol] + Dimethyl sulfoxide [periplasm] -> 2-Demethylmenaquinone 8 [cytosol] + Dimethyl sulfide [periplasm] + H2O [periplasm] | several | - | - | -
TMAOR2: Trimethylamine N-oxide reductase (demethylmenaquinol 8) | 2-Demethylmenaquinol 8 + H+ + Trimethylamine N-oxide -> 2-Demethylmenaquinone 8 + H2O + trimethylamine | cytosol | 1.6.6.9 | (ECEC4436_RS09950 or ECEC4436_RS20580) and (ECEC4436_RS20585 or ECEC4436_RS09945) and (ECEC4436_RS20590 or ECEC4436_RS09940) | -
NADH5: NADH dehydrogenase (ubiquinone-8 ) | H+ + NADH + Ubiquinone-8 -> NAD+ + Ubiquinol-8 | cytosol | 1.6.5.3 | ECEC4436_RS18650 or WP_001301763.1 | -
NADH6pp: NADH dehydrogenase (ubiquinone-8 & 3.5 protons), periplasmatic | 4.5 H+ [cytosol] + NADH [cytosol] + Ubiquinone-8 [cytosol] -> 3.5 H+ [periplasm] + NAD+ [cytosol] + Ubiquinol-8 [cytosol] | several | - | - | -
NO3R1pp: Nitrate reductase (Ubiquinol-8), periplasmatic | 2 H+ [cytosol] + Nitrate [cytosol] + Ubiquinol-8 [cytosol] -> H2O [cytosol] + 2 H+ [periplasm] + Nitrite [cytosol] + Ubiquinone-8 [cytosol] | several | - | - | -
NO3rPuqpp: Respiratory nitrate reductase, periplasmic (Ubiquinol), periplasmatic | Nitrate [periplasm] + Ubiquinol-8 [cytosol] -> H2O [periplasm] + Nitrite [periplasm] + Ubiquinone-8 [cytosol] | several | - | - | -
SNG3PQOR: sn-glycerol 3-phosphate:quinone oxidoreductase | Glycerol 3-phosphate + Chinone <-> Dihydroxyacetone phosphate + Hydroquinone | cytosol | - | WP_000448121.1 | -